KBase model GCF_000022085.1: Sulfur metabolism
Organism: Methylobacterium nodulans ORS 2060
4 reactions and 5 genes.
The model file names no subsystems; reactions are grouped by the subsystem or pathway that their identifiers have in BiGG, VMH, KEGG or MetaCyc, so a group may be only a fragment of its pathway.

- APS + trdrd -> AMP + H+ + Sulfite + trdox in the cytosol. AMP,sulfite:thioredoxin-disulfide oxidoreductase(adenosine-5'-phosphosulfate-forming) (EC 1.8.4.10), encoded by MNOD_RS03080 and MNOD_RS08685. KEGG R07176.
- 3 H2O + 3 NADP + H2S <-> 3 NADPH + 3 H+ + Sulfite in the cytosol. hydrogen-sulfide:NADP+ oxidoreductase (EC 1.8.1.2, 1.8.2.2), encoded by MNOD_RS08695 and MNOD_RS08700. KEGG R00858.
- 3-phosphoadenylylsulfate + trdrd -> Adenosine 3-5-bisphosphate + H+ + Sulfite + trdox in the cytosol. adenosine 3',5'-bisphosphate,sulfite:oxidized-thioredoxin oxidoreductase (3'-phosphoadenosine-5'-phosphosulfate -forming) (EC 1.8.4.8), encoded by MNOD_RS03080 and MNOD_RS08685. KEGG R02021.
- O2 + FMNH2 + methanesulfonate -> H2O + FMN + Formaldehyde + H+ + Sulfite in the cytosol. FMNH2-dependent monooxygenase (methanesulfonate) (EC 1.14.14.34), encoded by MNOD_RS25230.

Genes: MNOD_RS03080, MNOD_RS08685, MNOD_RS25230, MNOD_RS08695, MNOD_RS08700